AGORA2 Campylobacter jejuni subsp jejuni LMG 9217: Citric acid cycle
Organism: Campylobacter jejuni subsp jejuni LMG 9217
19 reactions and 19 genes.

1. succinate dehyrdogenase, EC 1.3.99.1
   FADH2 + Ubiquinone-8 <=> FAD + Ubiquinol-8  (cytosol)
   Genes: (CJE140_RS01090 or CJE140_RS04950) and (CJE140_RS01085 or CJE140_RS04955)

2. aconitase (half-reaction A, Citrate hydro-lyase), EC 4.2.1.3
   Citrate <=> cis-Aconitate + H2O  (cytosol)
   Genes: CJE140_RS02615

3. aconitase (half-reaction B, Isocitrate hydro-lyase), EC 4.2.1.3
   cis-Aconitate + H2O <=> Isocitrate  (cytosol)
   Genes: CJE140_RS02615

4. Isocitrate Dehydrogenase (NADP), EC 1.1.1.42
   Isocitrate + NADP+ => 2-Oxoglutarate + CO2 + NADPH  (cytosol)
   Genes: 889249.3.120_10.peg or 889249.3.120_10.peg

5. 2-oxoglutarate synthase (rev), EC 1.2.7.3
   CO2 + Reduced ferredoxin + Succinyl-CoA <=> 2-Oxoglutarate + CoA + Oxidized ferredoxin + H+  (cytosol)
   Genes: 889249.3.116_16.peg

6. citrate synthase, EC 2.3.3.1, 2.3.3.16, 2.3.3.3
   Acetyl-CoA + H2O + Oxaloacetate => Citrate + CoA + H+  (cytosol)

7. Oxaloacetate synthase, reversible, EC 2.3.3.1, 2.3.3.3, 4.1.3.7
   Citrate + CoA + H+ <=> Acetyl-CoA + H2O + Oxaloacetate  (cytosol)
   Genes: 889249.3.1373.peg

8. Malate Dehydrogenase, EC 1.1.1.299, 1.1.1.37
   L-malate + NAD+ <=> H+ + NADH + Oxaloacetate  (cytosol)
   Genes: 889249.3.119_38.peg

9. ITP oxaloacetate carboxy lyase adding ITP phosphoenolpyruvate forming, irreversible
   ITP(3-) + Oxaloacetate => CO2 + IDP(3-) + Phosphoenolpyruvate  (cytosol)
   Genes: CJE140_RS02680

10. phosphoenolpyruvate carboxykinase, EC 4.1.1.49
   ATP + Oxaloacetate => ADP + CO2 + Phosphoenolpyruvate  (cytosol)
   Genes: 889249.3.1431_20.peg

11. fumarate reductase, EC 1.3.99.1
   Fumarate + Menaquinol 8 => Menaquinone 8 + Succinate  (cytosol)
   Genes: (CJE140_RS04950 or CJE140_RS01090) or unknown genes and WP_002861159.1 and unknown genes or ((CJE140_RS04955 or CJE140_RS01085) and (CJE140_RS01090 or CJE140_RS04950))

12. Malate dehydrogenase (menaquinone 8 as acceptor), EC 1.1.5.4
   L-malate + Menaquinone 8 => Menaquinol 8 + Oxaloacetate  (cytosol)
   Genes: 889249.3.1443_40.peg

13. succinate dehydrogenase, EC 1.3.5.2
   FAD + Succinate <=> FADH2 + Fumarate  (cytosol)
   Genes: ((CJE140_RS01085 or CJE140_RS04955) and (CJE140_RS01090 or CJE140_RS04950) and unknown gene) or WP_002861159.1

14. fumarate reductase, EC 1.3.99.1
   Fumarate + Ubiquinol-8 => Ubiquinone-8 + Succinate  (cytosol)

15. succinate dehydrogenase (irreversible), EC 1.3.5.2
   Ubiquinone-8 + Succinate => Fumarate + Ubiquinol-8  (cytosol)

16. Fumarase, EC 4.2.1.2
   Fumarate + H2O <=> L-malate  (cytosol)
   Genes: 889249.3.173_36.peg or 889249.3.517_36.peg

17. (S)-Malate:FAD oxidoreductase, irreversible
   FAD + L-malate => FADH2 + Oxaloacetate  (cytosol)
   Genes: WP_002854402.1 or CJE140_RS01540

18. Malate dehydrogenase (ubiquinone 8 as acceptor), EC 1.1.5.4
   L-malate + Ubiquinone-8 => Oxaloacetate + Ubiquinol-8  (cytosol)
   Genes: 889249.3.1443_40.peg

19. succinyl-CoA synthetase (ADP-forming), EC 6.2.1.5
   ATP + CoA + Succinate <=> ADP + phosphate + Succinyl-CoA  (cytosol)
   Genes: 889249.3.117_20.peg or 889249.3.118_21.peg